AGORA 1.03 Faecalibacterium prausnitzii M21/2: Glycolysis/gluconeogenesis
Organism: Faecalibacterium prausnitzii M21/2
31 reactions and 39 genes.

reaction | equation | compartment | EC | gene rule | PMID
6-phospho-beta-glucosidase | H2O + Salicin 6-phosphate → 2-(Hydroxymethyl)phenol + D-Glucose 6-phosphate | cytosol | 3.2.1.86 | g.1374.peg.2494 or g.1374.peg.2512 or g.1374.peg.2711 | -
alpha-D-Glucose 6-phosphate ketol-isomerase | D-Glucose 6-phosphate ⇌ beta-D-glucose 6-phosphate | cytosol | 5.1.3.15, 5.3.1.9 | g.1374.peg.2124 | -
beta-D-Glucose 6-phosphate ketol-isomerase | beta-D-glucose 6-phosphate ⇌ D-Fructose 6-phosphate | cytosol | 5.3.1.9 | g.1374.peg.2124 | -
Phosphofructokinase | ATP + D-Fructose 6-phosphate → ADP + D-Fructose 1,6-bisphosphate + H+ | cytosol | 2.7.1.11 | 411485.10.peg.1790 or 411485.10.peg.2028 | -
Fructose-Bisphosphate Aldolase | D-Fructose 1,6-bisphosphate ⇌ Dihydroxyacetone phosphate + Glyceraldehyde 3-phosphate | cytosol | 4.1.2.13 | 411485.10.peg.139 | -
Triose-Phosphate Isomerase | Dihydroxyacetone phosphate ⇌ Glyceraldehyde 3-phosphate | cytosol | 5.3.1.1 | 411485.10.peg.912 | -
Glyceraldehyde-3-Phosphate Dehydrogenase | Glyceraldehyde 3-phosphate + NAD+ + phosphate ⇌ 3-Phospho-D-glyceroyl phosphate + H+ + NADH | cytosol | 1.2.1.12, 1.2.1.59 | 411485.10.peg.883 | -
Acylphosphatase | 3-Phospho-D-glyceroyl phosphate + H2O → 3-Phospho-D-glycerate + H+ + phosphate | cytosol | 3.6.1.7 | g.1374.peg.790 | -
Phosphoglycerate Kinase | 3-Phospho-D-glycerate + ATP ⇌ 3-Phospho-D-glyceroyl phosphate + ADP | cytosol | 2.7.2.3 | 411485.10.peg.913 | -
Diphosphoglyceromutase | 3-Phospho-D-glyceroyl phosphate ⇌ 2,3-bisphosphonato-D-glycerate(5-) + H+ | cytosol | 5.4.2.4 | g.1374.peg.345 or g.1374.peg.1514 | -
Phosphoglycerate Mutase | D-Glycerate 2-phosphate ⇌ 3-Phospho-D-glycerate | cytosol | 5.4.2.1, 5.4.2.11, 5.4.2.12 | 411485.10.peg.1680 or 411485.10.peg.910 | -
Fructose-Bisphosphatase | D-Fructose 1,6-bisphosphate + H2O → D-Fructose 6-phosphate + phosphate | cytosol | 3.1.3.11 | 411485.10.peg.1967 | -
Pyrophosphate--fructose 6-phosphate 1-phosphotransferase, beta subunit (EC 2.7.1.90) | D-Fructose 6-phosphate + Diphosphate → D-Fructose 1,6-bisphosphate + H+ + phosphate | cytosol | - | 411485.10.peg.762 or 411485.10.peg.763 | -
Glucose-6-Phosphate Isomerase | D-Glucose 6-phosphate ⇌ D-Fructose 6-phosphate | cytosol | 5.3.1.9 | 411485.10.peg.63 | -
Phosphoglucomutase | D-Glucose 1-phosphate ⇌ D-Glucose 6-phosphate | cytosol | 5.4.2.2, 5.4.2.5, 5.4.2.8 | - | -
Salicin 6 phosphate glucohydrolase | H2O + Salicin 6-phosphate → 2-(Hydroxymethyl)phenol + beta-D-glucose 6-phosphate | cytosol | - | (g.1374.peg.2494 or g.1374.peg.2512 or g.1374.peg.2711) or (g.1374.peg.2494 or g.1374.peg.2512 or g.1374.peg.2711) | -
Arbutin 6-phosphate glucohydrolase | Arbutin 6-phosphate + H2O → D-Glucose 6-phosphate + Hydroquinone | cytosol | 3.2.1.86 | g.1374.peg.2512 or g.1374.peg.2494 or g.1374.peg.2711 | -
Arbutin 6-phosphate glucohydrolase | Arbutin 6-phosphate + H2O → beta-D-glucose 6-phosphate + Hydroquinone | cytosol | - | (g.1374.peg.2711 or g.1374.peg.2494 or g.1374.peg.2512) or (g.1374.peg.2512 or g.1374.peg.2494 or g.1374.peg.2711) | -
alcohol dehydrogenase (ethanol) | ethanol + NAD+ ⇌ acetaldehyde + H+ + NADH | cytosol | 1.1.1.1, 1.1.1.71 | (g.1374.peg.280 or g.1374.peg.528) or (g.1374.peg.280 or g.1374.peg.528) | -
6-phospho-beta-glucosidase | 6-Phospho-beta-D-glucosyl-(1,4)-D-glucose + H2O → D-Glucose 6-phosphate + D-glucose | cytosol | - | (g.1374.peg.2512 or g.1374.peg.2494 or g.1374.peg.2711) or (g.1374.peg.2711 or g.1374.peg.2512 or g.1374.peg.2494) | -
aldose 1-epimerase (glucose), reversible | beta D-glucose ⇌ D-glucose | cytosol | - | g.1374.peg.560 | -
Hexokinase (D-Glucose:ATP) | ATP + D-glucose → ADP + D-Glucose 6-phosphate + H+ | cytosol | 2.7.1.1, 2.7.1.2 | 411485.10.peg.1927 | -
Enolase | D-Glycerate 2-phosphate ⇌ H2O + Phosphoenolpyruvate | cytosol | 4.2.1.11 | 411485.10.peg.1285 | -
Pyruvate Kinase | ADP + H+ + Phosphoenolpyruvate → ATP + pyruvate | cytosol | 2.7.1.40 | g.1374.peg.2317 or g.1374.peg.962 | -
L-Lactate Dehydrogenase | (S)-lactate + NAD+ ⇌ H+ + NADH + pyruvate | cytosol | 1.1.1.27 | g.1374.peg.2630 or g.1374.peg.2630 | -
Pyruvate,phosphate dikinase. | ATP + phosphate + pyruvate → AMP + H+ + Phosphoenolpyruvate + Diphosphate | cytosol | 2.7.9.1 | g.1374.peg.2523 | -
fructose-1-phosphate kinase | ATP + D-Fructose 1-phosphate → ADP + D-Fructose 1,6-bisphosphate + H+ | cytosol | 2.7.1.56 | 411485.10.peg.1799 | -
glucose-1-phosphate adenylyltransferase | ATP + D-Glucose 1-phosphate + H+ → ADP alpha-D-glucoside(2-) + Diphosphate | cytosol | 2.7.7.27 | g.1374.peg.2616 and g.1374.peg.2378 | -
ATPD-glucose 6-phosphotransferase | ATP + beta D-glucose → ADP + beta-D-glucose 6-phosphate + H+ | cytosol | - | g.1374.peg.1841 or g.1374.peg.1103 | -
Phosphoenolpyruvate Carboxykinase (GTP) | GTP + Oxaloacetate → CO2 + GDP + Phosphoenolpyruvate | cytosol | - | g.1374.peg.2022 | -
Phosphofructokinase | ATP + D-Tagatose 6-phosphate → ADP + H+ + D-Tagatose 1,6-biphosphate | cytosol | 2.7.1.11, 2.7.1.144, 2.7.1.56 | (g.1374.peg.676 and unknown gene) or (g.1374.peg.459 or g.1374.peg.1237) or (g.1374.peg.897 or g.1374.peg.1359) | -

Genes: g.1374.peg.2494, g.1374.peg.2512, g.1374.peg.2711, g.1374.peg.790, g.1374.peg.280, g.1374.peg.528, g.1374.peg.345, g.1374.peg.1514, 411485.10.peg.1285, 411485.10.peg.139, 411485.10.peg.1967, 411485.10.peg.1799, g.1374.peg.2124, g.1374.peg.560, 411485.10.peg.883, g.1374.peg.2616, g.1374.peg.2378, 411485.10.peg.1927, g.1374.peg.1841, g.1374.peg.1103, g.1374.peg.2630, g.1374.peg.2022, 411485.10.peg.1790, 411485.10.peg.2028, 411485.10.peg.762, 411485.10.peg.763, g.1374.peg.676, g.1374.peg.459, g.1374.peg.1237, g.1374.peg.897, g.1374.peg.1359, 411485.10.peg.63, 411485.10.peg.913, 411485.10.peg.1680, 411485.10.peg.910, g.1374.peg.2523, g.1374.peg.2317, g.1374.peg.962, 411485.10.peg.912